# Cardiolipin Biosynthesis CL(10:0/i-21:0/i-21:0/i-24:0) (SMP0605971)

Organism: Rattus norvegicus
Category: Metabolite Pathway / Metabolic
Propagated by homology from SMP0182381

## Summary
Cardiolipin (CL) is an important component of the inner mitochondrial membrane where it constitutes about 20% of the total lipid composition. It is essential for the optimal function of numerous enzymes that are involved in mitochondrial energy metabolism (Wikipedia). Cardiolipin biosynthesis occurs mainly in the mitochondria, but there also exists an alternative synthesis route for CDP-diacylglycerol that takes place in the endoplasmic reticulum. This second route may supplement this pathway. All membrane-localized enzymes are coloured dark green in the image. First, dihydroxyacetone phosphate (or glycerone phosphate) from glycolysis is used by the cytosolic enzyme glycerol-3-phosphate dehydrogenase [NAD(+)] to synthesize sn-glycerol 3-phosphate. Second, the mitochondrial outer membrane enzyme glycerol-3-phosphate acyltransferase esterifies an acyl-group to the sn-1 position of sn-glycerol 3-phosphate to form 1-acyl-sn-glycerol 3-phosphate (lysophosphatidic acid or LPA). Third, the enzyme 1-acyl-sn-glycerol-3-phosphate acyltransferase converts LPA into phosphatidic acid (PA or 1,2-diacyl-sn-glycerol 3-phosphate) by esterifying an acyl-group to the sn-2 position of the glycerol backbone. PA is then transferred to the inner mitochondrial membrane to continue cardiolipin synthesis. Fourth, magnesium-dependent phosphatidate cytidylyltransferase catalyzes the conversion of PA into CDP-diacylglycerol. Fifth, CDP-diacylglycerol--glycerol-3-phosphate 3-phosphatidyltransferase synthesizes phosphatidylglycerophosphate (PGP). Sixth, phosphatidylglycerophosphatase and protein-tyrosine phosphatase dephosphorylates PGP to form phosphatidylglycerol (PG). Last, cardiolipin synthase catalyzes the synthesis of cardiolipin by transferring a phosphatidyl group from a second CDP-diacylglycerol to PG. It requires a divalent metal cation cofactor.

## References
PMID 15057822, PMID 22673903, PMID 15489334, PMID 15632090